Streptomycin biosynthesis in Blautia hansenii (metagenomic species pangenome msp_0171)
Subsystem of Gut microbiome atlas model msp_0171, a genome-scale metabolic model of Blautia hansenii (metagenomic species pangenome msp_0171). It holds 6 reactions.
The model file names no subsystems; reactions are grouped by the subsystem or pathway that their identifiers have in BiGG, VMH, KEGG or MetaCyc, so a group may be only a fragment of its pathway.

reaction | equation | compartment | EC | gene rule | PMID
ATP:D-glucose 6-phosphotransferase | ATP + D-Glucose => ADP + D-glucose-6-phosphate | cytosol | 2.7.1.1, 2.7.1.2 | - | -
myo-Inositol:NAD+ 2-oxidoreductase | NADH + H+ + 2-Inosose => NAD + L-Inositol | cytosol | 1.1.1.18 | - | -
1D-myo-Inositol 3-phosphate phosphahydrolase | H2O + Inositol 3-phosphate => Phosphate + H+ + L-Inositol | cytosol | 3.1.3.25 | - | -
dTTP:alpha-D-glucose-1-phosphate thymidylyltransferase | Glucose-1-phosphate + TTP <=> PPi + dTDPglucose | cytosol | 2.7.7.24, 2.7.7.33 | - | -
dTDP-4-dehydro-6-deoxy-D-glucose 3,5-epimerase | dTDP-4-oxo-6-deoxy-D-glucose <=> dTDP-4-oxo-L-rhamnose | cytosol | 5.1.3.13 | - | -
dTDP-6-deoxy-L-mannose:NADP+ 4-oxidoreductase | NADPH + H+ + dTDP-4-oxo-L-rhamnose => NADP + dTDP-rhamnose | cytosol | 1.1.1.133 | - | -